# Lysine biosynthesis - Francisella tularensis subsp. mediasiatica FSC147
KEGG pathway ftm00300
Organism: Francisella tularensis subsp. mediasiatica FSC147 (Prokaryotes > Bacteria > other Gammaproteobacteria > Francisella)
The steps and any description are KEGG's general ones. This genome's genes are matched to them by orthology.
Class: Metabolism > Amino acid metabolism

Reactions
L-Aspartate => 4-Phospho-L-aspartate. ATP + L-Aspartate <=> ADP + 4-Phospho-L-aspartate (R00480, EC 2.7.2.4). Catalysed by bifunctional aspartokinase / homoserine dehydrogenase 1: thrA (FTM_0581).
meso-2,6-Diaminoheptanedioate => L-Lysine. meso-2,6-Diaminoheptanedioate <=> L-Lysine + CO2 (R00451, EC 4.1.1.20). Catalysed by diaminopimelate decarboxylase: FTM_0090.
meso-2,6-Diaminoheptanedioate => UDP-N-acetylmuramoyl-L-alanyl-gamma-D-glutamyl-meso-2,6-diaminopimelate. ATP + UDP-N-acetylmuramoyl-L-alanyl-D-glutamate + meso-2,6-Diaminoheptanedioate <=> ADP + Orthophosphate + UDP-N-acetylmuramoyl-L-alanyl-gamma-D-glutamyl-meso-2,6-diaminopimelate (R02788, EC 6.3.2.13). Catalysed by UDP-N-acetylmuramoyl-L-alanyl-D-glutamate--2,6-diaminopimelate ligase: murE (FTM_0576).
UDP-N-acetylmuramoyl-L-alanyl-gamma-D-glutamyl-meso-2,6-diaminopimelate => UDP-N-acetylmuramoyl-L-alanyl-D-glutamyl-6-carboxy-L-lysyl-D-alanyl-D-alanine. ATP + UDP-N-acetylmuramoyl-L-alanyl-gamma-D-glutamyl-meso-2,6-diaminopimelate + D-Alanyl-D-alanine <=> ADP + Orthophosphate + UDP-N-acetylmuramoyl-L-alanyl-D-glutamyl-6-carboxy-L-lysyl-D-alanyl-D-alanine (R04617, EC 6.3.2.10). Catalysed by UDP-N-acetylmuramoyl-tripeptide--D-alanyl-D-alanine ligase: murF (FTM_0578).
L-Homoserine <=> L-Aspartate 4-semialdehyde. L-Homoserine + NAD+ <=> L-Aspartate 4-semialdehyde + NADH + H+ (R01773, EC 1.1.1.3). Catalysed by bifunctional aspartokinase / homoserine dehydrogenase 1: thrA.
L-Homoserine <=> L-Aspartate 4-semialdehyde. L-Homoserine + NADP+ <=> L-Aspartate 4-semialdehyde + NADPH + H+ (R01775, EC 1.1.1.3). Catalysed by bifunctional aspartokinase / homoserine dehydrogenase 1: thrA.
